Organism: Bos taurus
Category: Metabolic

Summary
A triglyceride (TG, triacylglycerol, TAG, or triacylglyceride) is an ester derived from glycerol and three fatty acids. Triglycerides are the main constituents of body fat in humans and other animals, as well as vegetable fat. They are also present in the blood to enable the bidirectional transference of adipose fat and blood glucose from the liver, and are a major component of human skin oils (Wikipedia). De novo biosynthesis of triglycerides is also known as the phosphatidic acid pathway, and it is mainly associated with the liver and adipose tissue. All membrane-localized enzymes are coloured dark green in the image. First, dihydroxyacetone phosphate (or glycerone phosphate) from glycolysis is used by the cytosolic enzyme glycerol-3-phosphate dehydrogenase [NAD(+)] to synthesize sn-glycerol 3-phosphate. Second, the mitochondrial outer membrane enzyme glycerol-3-phosphate acyltransferase esterifies an acyl-group to the sn-1 position of sn-glycerol 3-phosphate to form 1-acyl-sn-glycerol 3-phosphate (lysophosphatidic acid or LPA). The next three steps are localized to the endoplasmic reticulum membrane. The enzyme 1-acyl-sn-glycerol-3-phosphate acyltransferase converts LPA into phosphatidic acid (1,2-diacyl-sn-glycerol 3-phosphate) by esterifying an acyl-group to the sn-2 position of the glycerol backbone. Next, magnesium-dependent phosphatidate phosphatase catalyzes the conversion of phosphatidic acid into diacylglycerol. Last, the enzyme diacylglycerol O-acyltransferase synthesizes triacylglycerol from diacylglycerol and a fatty acyl-CoA.

Reactions and transport
1. NADH + Dihydroxyacetone phosphate + Hydrogen Ion => NAD + Glycerol 3-phosphate; enzyme: Glycerol-3-phosphate dehydrogenase [NAD(+)], cytoplasmic (GPD1)
2. Pentadecanoyl-CoA + Glycerol 3-phosphate => Coenzyme A + LPA(15:0/0:0); enzyme: Dihydroxyacetone phosphate acyltransferase (GNPAT)
3. Transport: LPA(15:0/0:0) [Mitochondrial Outer Membrane] => LPA(15:0/0:0) [Endoplasmic Reticulum Membrane]
4. LPA(15:0/0:0) + Stearidonoyl-CoA => Coenzyme A + PA(15:0/18:4(6Z,9Z,12Z,15Z)); enzyme: 1-acyl-sn-glycerol-3-phosphate acyltransferase alpha (AGPAT1)
5. Water + PA(15:0/18:4(6Z,9Z,12Z,15Z)) => DG(15:0/18:4(6Z,9Z,12Z,15Z)/0:0) + Phosphate; enzyme: Lipin 1 (LPIN1)
6. DG(15:0/18:4(6Z,9Z,12Z,15Z)/0:0) + Erucoyl-CoA => Coenzyme A + TG(15:0/18:4(6Z,9Z,12Z,15Z)/22:1(13Z)); enzyme: Diacylglycerol O-acyltransferase 1 (DGAT1)

Linked pathways
Glycolysis via Dihydroxyacetone phosphate

Proteins
Glycerol-3-phosphate dehydrogenase [NAD(+)], cytoplasmic (GPD1, Q5EA88); Dihydroxyacetone phosphate acyltransferase (GNPAT, A4IF87); Lipin 1 (LPIN1, E1BPE8); Diacylglycerol O-acyltransferase 1 (DGAT1, Q8MK44); 1-acyl-sn-glycerol-3-phosphate acyltransferase alpha (AGPAT1, Q95JH2)

Metabolites
Coenzyme A; DG(15:0/18:4(6Z,9Z,12Z,15Z)/0:0); Dihydroxyacetone phosphate; Erucoyl-CoA; Glycerol 3-phosphate; Hydrogen Ion; LPA(15:0/0:0); NAD; NADH; PA(15:0/18:4(6Z,9Z,12Z,15Z)); Pentadecanoyl-CoA; Phosphate; Stearidonoyl-CoA; TG(15:0/18:4(6Z,9Z,12Z,15Z)/22:1(13Z)); Water

Pathway: De Novo Triacylglycerol Biosynthesis TG(15:0/18:4(6Z,9Z,12Z,15Z)/22:1(13Z)) (SMP0073710, PW074726)